blankName (QuantitativeBiology/ai-hackathon-humangem): Glycosphingolipid metabolism
Organism: Homo sapiens
25 reactions and 75 genes.

reaction | equation | compartment | EC | gene rule | PMID
MAR00787: D-Glucosyl-N-acylsphingosine glucohydrolase | glucosylceramide pool + H2O -> ceramide pool + glucose | lysosome | 3.2.1.45 | GBA1 or SAPCD1 | -
MAR00794: 3beta-Hydroxyandrost-5-en-17-one 3-sulfate sulfohydrolase | dehydroepiandrosterone sulfate + H2O -> dehydroepiandrosterone + H+ + sulfate | cytosol | 3.1.6.2 | STS | -
MAR00797: Sphingomyelin cholinephosphohydrolase | H2O + SM pool -> ceramide pool + H+ + phosphocholine | lysosome | 3.1.4.12 | SMPD3 or SMPD2 or SMPD4 or SMPD1 or ENPP7 | -
MAR00808 | globoside + H2O -> globotriaosylceramide + N-acetylgalactosamine | lysosome | 3.2.1.52 | HEXB or HEXD or HEXA | -
MAR00804 | globotriaosylceramide + H2O -> galactose + LacCer pool | lysosome | 3.2.1.52 | HEXB or HEXD or HEXA | -
MAR00832 | GM1 + H2O -> galactose + GM2 | lysosome | 3.2.1.23 | LCT and GLB1L and GLB1 and TMPPE | -
MAR00835 | GM2 + GM2A -> GM2A-GM2 | lysosome | - | GM2A | -
MAR00836 | GM2A-GM2 + H2O -> GM2A + GM3 + N-acetylgalactosamine | lysosome | 3.2.1.52 | HEXB or HEXD or HEXA | -
MAR00826 | GM3 + H2O -> LacCer pool + N-acetylneuraminate | lysosome | 3.2.1.18 | NEU2 or NEU3 or NEU4 or NEU1 | -
MAR00834: Acylneuraminyl hydrolase | H2O + GM4 -> D-galactosyl-N-acylsphingosine + H+ + N-acetylneuraminate | lysosome | 3.2.1.18 | NEU2 or TICRR or NEU3 or NEU4 or NEU1 | -
MAR00792: 3'-Phosphoadenylylsulfate:galactosylceramide 3'-sulfotransferase | D-galactosyl-N-acylsphingosine + PAPS -> H+ + PAP + sulfatide | lysosome | 2.8.2.11 | GAL3ST1 | -
MAR00790: Sulfatide sulfohydrolase | H2O + sulfatide -> D-galactosyl-N-acylsphingosine + H+ + sulfate | lysosome | 3.1.6.8 | ARSD or ARSA or ARSL | -
MAR00793 | D-galactosyl-N-acylsphingosine + H2O -> ceramide pool + glucose | lysosome | 3.2.1.46 | GALC | -
MAR00914 | H2O + psychosine -> galactose + sphingosine | lysosome | 3.2.1.46 | GALC | 8281145
MAR00915: 3'-Phosphoadenylylsulfate:galactosylsphingosine sulfotransferase | PAPS + psychosine <-> H+ + PAP + psychosine sulfate | cytosol | 2.8.2.11 | GAL3ST1 | 1330860, 1330860, 1330860, 1330860
MAR00919: UDP-alpha-D-galactose:N-acylsphingosine D-galactosyltransferase | ceramide pool + UDP-galactose -> D-galactosyl-N-acylsphingosine + H+ + UDP | cytosol | 2.4.1.45 | UGT8 | 9125199, 423891, 423891, 423891, 9125199, 9125199
MAR00924 | D-galactosyl-N-acylsphingosine + UDP-galactose -> digalactosylceramide + H+ + UDP | cytosol | 2.4.1.- | GLT8D1 or B4GALT7 or PIGV or PIGB or POMGNT1 or B4GALT1 or UGGT2 or GALNT7 or B4GALT2 or A4GNT or B4GALT6 or PIGZ or GLT8D2 or B4GALT4 or GCNT7 or STT3A or UGGT1 or B4GALNT3 or PIGM or OGT or GBGT1 or B3GNT7 or B4GALT5 or B4GALT3 or B3GALT2 or B3GALNT2 or STT3B or B4GALNT2 or MGAT5B or B3GNT2 or B3GALT1 or FUT9 or POFUT3 or QTGAL or B3GNT4 or B3GNT5 or B3GNT8 or B3GNT3 or FUT7 or B4GALNT4 or B3GALT5 or B3GLCT or FUT4 or POFUT4 or B3GNT6 or GLT6D1 or B3GNT9 or ALG1L2 | 7930586, 7930586, 7930586
MAR00920: UDP-alpha-D-galactose:N-acylsphingosine D-galactosyltransferase | ceramide pool + UDP-galactose -> D-galactosyl-N-acylsphingosine + H+ + UDP | Golgi apparatus | 2.4.1.45 | UGT8 | 9125199, 423891, 423891, 423891, 9125199, 9125199
MAR00925 | D-galactosyl-N-acylsphingosine + UDP-galactose -> digalactosylceramide + H+ + UDP | Golgi apparatus | 2.4.1.- | GLT8D1 or B4GALT7 or PIGV or PIGB or POMGNT1 or B4GALT1 or UGGT2 or GALNT7 or B4GALT2 or A4GNT or B4GALT6 or PIGZ or GLT8D2 or B4GALT4 or GCNT7 or STT3A or UGGT1 or B4GALNT3 or PIGM or OGT or GBGT1 or B3GNT7 or B4GALT5 or B4GALT3 or B3GALT2 or B3GALNT2 or STT3B or B4GALNT2 or MGAT5B or B3GNT2 or B3GALT1 or FUT9 or POFUT3 or QTGAL or B3GNT4 or B3GNT5 or B3GNT8 or B3GNT3 or FUT7 or B4GALNT4 or B3GALT5 or B3GLCT or FUT4 or POFUT4 or B3GNT6 or GLT6D1 or B3GNT9 or ALG1L2 | 7930586, 7930586, 7930586
MAR00921: UDP-alpha-D-galactose:N-acylsphingosine D-galactosyltransferase | ceramide pool + UDP-galactose -> D-galactosyl-N-acylsphingosine + H+ + UDP | endoplasmic reticulum | 2.4.1.45 | UGT8 | 9125199, 423891, 423891, 423891, 9125199, 9125199
MAR00926: UDP-alpha-D-galactose:beta-D-glucosyl-(1<->1)-ceramide 4-beta-D-galactosyltransferase | glucosylceramide pool + UDP-galactose -> H+ + LacCer pool + UDP | cytosol | 2.4.1.- | GLT8D1 or B4GALT7 or PIGV or PIGB or POMGNT1 or B4GALT1 or UGGT2 or GALNT7 or B4GALT2 or A4GNT or B4GALT6 or PIGZ or GLT8D2 or B4GALT4 or GCNT7 or STT3A or UGGT1 or B4GALNT3 or PIGM or OGT or GBGT1 or B3GNT7 or B4GALT5 or B4GALT3 or B3GALT2 or B3GALNT2 or STT3B or B4GALNT2 or MGAT5B or B3GNT2 or B3GALT1 or FUT9 or POFUT3 or QTGAL or B3GNT4 or B3GNT5 or B3GNT8 or B3GNT3 or FUT7 or B4GALNT4 or B3GALT5 or B3GLCT or FUT4 or POFUT4 or B3GNT6 or GLT6D1 or B3GNT9 or ALG1L2 | 11172001, 11172001, 11172001
MAR03248: N-Acylsphingosine Galactosyltransferase | UDP-galactose + ceramide pool -> H+ + UDP + D-galactosyl-N-acylsphingosine | extracellular | 2.4.1.47 | - | 423891, 9125199
MAR03249: N-Acylsphingosine Galactosyltransferase | UDP-galactose + ceramide pool -> H+ + UDP + D-galactosyl-N-acylsphingosine | nucleus | 2.4.1.47 | - | 423891, 9125199
MAR03251: Galactosylceramide Sulfotransferase | PAPS + psychosine -> H+ + PAP + psychosine sulfate | Golgi apparatus | 2.8.2.11 | GAL3ST1 | 1330860
MAR03253: Galactosylceramide Sulfotransferase | PAPS + Galactosyl Glucosyl Ceramide -> PAP + lactosylceramide sulfate | Golgi apparatus | 2.8.2.11 | GAL3ST1 | 1330860